One subsystem of Mergem of iYO844 translated to bigg (mergem v1.1.0) (felipeg210303/B.-subtilis-FBA), a genome-scale metabolic model of Bacillus subtilis subsp. subtilis str. 168: 1 reaction.
The model file names no subsystems; reactions are grouped by the subsystem or pathway that their identifiers have in BiGG, VMH, KEGG or MetaCyc, so a group may be only a fragment of its pathway.

Boundary reactions, extracellular space, leaves the system: Chitobiose.

Subsystem: chitin derivatives degradation